Dioxin degradation - Allobosea sp. F3-2
KEGG pathway bof00621
Organism: Allobosea sp. F3-2 (Prokaryotes > Bacteria > Alphaproteobacteria > Allobosea)
Genes are placed on KEGG's reference pathway by orthology. The organism may not use every step.
Class: Metabolism > Xenobiotics biodegradation and metabolism

## Reactions
* 2-Hydroxy-2,4-pentadienoate => 4-Hydroxy-2-oxopentanoate. 2-Hydroxy-2,4-pentadienoate + H2O <=> 4-Hydroxy-2-oxopentanoate (R02601, EC 4.2.1.80). Catalysed by 2-keto-4-pentenoate hydratase: FQV39_08785.
* 2-Hydroxymuconate <=> gamma-Oxalocrotonate (R03966, EC 5.3.2.6). Catalysed by 4-oxalocrotonate tautomerase: FQV39_32625, FQV39_04100.
